One subsystem of AGORA2 Cutibacterium acnes HL110PA3, a genome-scale metabolic model of Cutibacterium acnes HL110PA3, version 2.01: 15 reactions and 23 genes.

reaction | equation | compartment | EC | gene rule | PMID
1,4-beta-D-Glucan glucohydrolase | cellobiose + H2O -> 2 D-glucose | cytosol | 3.2.1.21 | WP_002513684.1 or HMPREF9577_RS02460 | -
Maltose phosphorylase | Maltose + phosphate <-> beta D-Glucose 1-phosphate + D-glucose | cytosol | 2.4.1.8 | HMPREF9577_RS02830 and HMPREF9577_RS02830 | -
alpha,alpha-Trehalose:orthophosphate beta-D-glucosyltransferase | phosphate + Trehalose <-> beta D-Glucose 1-phosphate + D-glucose | cytosol | 2.4.1.64 | HMPREF9577_RS02830 and HMPREF9577_RS02830 | -
Sucrose:sucrose 1F-beta-D-fructosyltransferase | 2 Sucrose <-> 1F-beta-D-Fructosylsucrose + D-glucose | cytosol | - | WP_002514680.1 or HMPREF9577_RS05745 | -
glycogen phosphorylase | Glycogen + phosphate -> D-Glucose 1-phosphate | cytosol | - | HMPREF9577_RS08915 or WP_002512786.1 | -
3 phospho D glyceroyl phosphate alpha D glucose 1 phosphate 6 phosphotransferase | 3-Phospho-D-glyceroyl phosphate + D-Glucose 1-phosphate <-> 3-Phospho-D-glycerate + Alpha-D-Glucose 1,6-bisphosphate | cytosol | - | HMPREF9577_RS08840 or WP_032499749.1 or WP_002532461.1 | -
alpha,alpha-trehalose-phosphate synthase (UDP-forming) | D-Glucose 6-phosphate + UDPglucose -> H+ + alpha,alpha-Trehalose 6-phosphate + UDP | cytosol | 2.4.1.15 | HMPREF9577_RS02120 | -
trehalose-phosphatase | H2O + alpha,alpha-Trehalose 6-phosphate -> phosphate + Trehalose | cytosol | 3.1.3.12 | HMPREF9577_RS02125 | -
maltose trehalose isomerase | Trehalose <-> Maltose | cytosol | 5.4.99.16 | WP_002514099.1 or HMPREF9577_RS00655 | -
Amylomaltase (maltotriose) | Maltose + maltotriose -> D-glucose + Maltotetraose | cytosol | 2.4.1.25 | HMPREF9577_RS05755 | -
Amylomaltase (maltotetraose) | Maltose + Maltotetraose -> D-glucose + maltopentaose | cytosol | 2.4.1.25 | HMPREF9577_RS05755 | -
Amylomaltase (maltopentaose) | Maltose + maltopentaose -> D-glucose + Maltohexaose | cytosol | 2.4.1.25 | HMPREF9577_RS05755 | -
Amylomaltase (maltohexaose) | Maltose + Maltohexaose -> D-glucose + maltoheptaose | cytosol | 2.4.1.25 | HMPREF9577_RS05755 | -
Alpha-Glucosidase | H2O + Maltose -> 2 D-glucose | cytosol | 3.2.1.20 | (HMPREF9577_RS05495 or WP_002514406.1 or HMPREF9577_RS09385) or HMPREF9577_RS12495 or (WP_002514269.1 or HMPREF9577_RS04880) | -
Alpha, Alpha-Trehalase | H2O + Trehalose -> 2 D-glucose | cytosol | 3.2.1.28 | HMPREF9577_RS09380 or WP_002533188.1 | -

Genes: HMPREF9577_RS05755, WP_002513684.1, HMPREF9577_RS02460, HMPREF9577_RS08840, WP_032499749.1, WP_002532461.1, HMPREF9577_RS08915, WP_002512786.1, HMPREF9577_RS05495, WP_002514406.1, HMPREF9577_RS09385, HMPREF9577_RS12495, WP_002514269.1, HMPREF9577_RS04880, HMPREF9577_RS02830, WP_002514099.1, HMPREF9577_RS00655, WP_002514680.1, HMPREF9577_RS05745, HMPREF9577_RS02125, HMPREF9577_RS02120, HMPREF9577_RS09380, WP_002533188.1

Subsystem: Starch and sucrose metabolism